(S)-lactate fermentation to propanoate, acetate and hydrogen in an organism or community that the file does not name
Subsystem of SRR22360839_bin.5 (ParkinsonLab/Chicken_microbiome), a genome-scale metabolic model of an organism or community that the file does not name. It holds 3 reactions and 2 genes.

1. ATP:acetate phosphotransferase (rxn00225_c0), EC 2.7.2.1
   ATP + Acetate ⇌ ADP + Acetylphosphate  (cytosol)
   Genes: k141_15758_3172_4332
   KEGG R00315; MetaNetX MNXR95269

2. (S)-Lactate:NAD+ oxidoreductase (rxn00499_c0), EC 1.1.1.27
   NAD + L-Lactate ⇌ H+ + Pyruvate + NADH  (cytosol)
   Genes: k141_22106_2590_3471
   KEGG R00703; MetaNetX MNXR101040

3. 3-Mercaptolactate:NAD+ oxidoreductase (rxn02228_c0), EC 1.1.1.27
   NAD + 3-Mercaptolactate ⇌ H+ + NADH + Mercaptopyruvate  (cytosol)
   Genes: k141_22106_2590_3471
   KEGG R03104; MetaNetX MNXR107949

Genes: k141_15758_3172_4332, k141_22106_2590_3471